D-Glutamine and D-glutamate metabolism in Enterobacter hormaechei (metagenomic species pangenome msp_0108)
Subsystem of Gut microbiome atlas model msp_0108, a genome-scale metabolic model of Enterobacter hormaechei (metagenomic species pangenome msp_0108). It holds 3 reactions.
The model file names no subsystems; reactions are grouped by the subsystem or pathway that their identifiers have in BiGG, VMH, KEGG or MetaCyc, so a group may be only a fragment of its pathway.

1. L-Glutamate racemase, EC 5.1.1.3
   L-Glutamate <-> D-Glutamate  (cytosol)

2. UDP-N-acetylmuramoyl-L-alanine:D-glutamate ligase(ADP-forming), EC 6.3.2.9
   ATP + D-Glutamate + UDP-N-acetylmuramoyl-L-alanine -> ADP + Phosphate + H+ + UDP-N-acetylmuramoyl-L-alanyl-D-glutamate  (cytosol)

3. UDP-N-acetylmuramate:L-alanine ligase (ADP-forming), EC 6.3.2.8
   ATP + L-Alanine + UDP-MurNAc -> ADP + Phosphate + H+ + UDP-N-acetylmuramoyl-L-alanine  (cytosol)